A KEGG organism pathway
Organism: Halomicrobium sp. ZPS1 (Prokaryotes > Archaea > Methanobacteriota > Halomicrobium)
Derived from the reference map by orthology, which does not show that the pathway is active here.
Only part of this genome's gene assignments is listed here.

Reaction sequence 1:
(1) L-Serine <=> O-Acetyl-L-serine. L-Serine + Acetyl-CoA <=> O-Acetyl-L-serine + CoA (R00586, EC 2.3.1.30). Catalysed by serine O-acetyltransferase: cysE (GBQ70_13520).
(2) O-Acetyl-L-serine + Hydrogen sulfide => L-Cysteine. O-Acetyl-L-serine + Hydrogen sulfide <=> L-Cysteine + Acetate (R00897, EC 2.5.1.47). Catalysed by cysteine synthase: GBQ70_14700.

Further reactions:
L-Aspartate => 4-Phospho-L-aspartate. ATP + L-Aspartate <=> ADP + 4-Phospho-L-aspartate (R00480, EC 2.7.2.4). Catalysed by aspartate kinase: GBQ70_06965.
4-Phospho-L-aspartate => L-Aspartate 4-semialdehyde. L-Aspartate 4-semialdehyde + Orthophosphate + NADP+ <=> 4-Phospho-L-aspartate + NADPH + H+ (R02291, EC 1.2.1.11). Catalysed by aspartate-semialdehyde dehydrogenase: asd (GBQ70_00080).
L-Homoserine <=> O-Succinyl-L-homoserine. Succinyl-CoA + L-Homoserine <=> CoA + O-Succinyl-L-homoserine (R01777, EC 2.3.1.46). Catalysed by homoserine O-acetyltransferase/O-succinyltransferase: metX (GBQ70_08655).
S-Adenosyl-L-methionine => S-Adenosyl-L-homocysteine. S-Adenosyl-L-methionine + DNA cytosine <=> S-Adenosyl-L-homocysteine + 5-Methylcytosine in DNA (R04858, EC 2.1.1.37). Catalysed by DNA (cytosine-5)-methyltransferase 1: dcm (GBQ70_05505).
5'-Methylthioadenosine => 5'-S-Methyl-5'-thioinosine. 5'-Methylthioadenosine + H2O <=> 5'-S-Methyl-5'-thioinosine + Ammonia (R09660, EC 3.5.4.31). Catalysed by 5-methylthioadenosine/S-adenosylhomocysteine deaminase: GBQ70_06945, GBQ70_13555.
S-Inosyl-L-homocysteine => S-Adenosyl-L-homocysteine. S-Adenosyl-L-homocysteine + H2O <=> S-Inosyl-L-homocysteine + Ammonia (R00193, EC 3.5.4.28). Catalysed by 5-methylthioadenosine/S-adenosylhomocysteine deaminase: GBQ70_06945, GBQ70_13555.
L-Homoserine => O-Acetyl-L-homoserine. Acetyl-CoA + L-Homoserine <=> CoA + O-Acetyl-L-homoserine (R01776, EC 2.3.1.31). Catalysed by homoserine O-acetyltransferase/O-succinyltransferase: metX.
2-Oxobutanoate <=> (S)-2-Aminobutanoate. (S)-2-Aminobutanoate + 2-Oxoglutarate <=> 2-Oxobutanoate + L-Glutamate (R10991, EC 2.6.1.42). Catalysed by branched-chain amino acid aminotransferase: GBQ70_01920, GBQ70_08715.
3-Sulfino-L-alanine => 3-Sulfinylpyruvate. 3-Sulfino-L-alanine + 2-Oxoglutarate <=> 3-Sulfinylpyruvate + L-Glutamate (R02619, EC 2.6.1.1). Catalysed by aspartate aminotransferase: GBQ70_01390.
Mercaptopyruvate => Pyruvate. Mercaptopyruvate + Thioredoxin <=> Hydrogen sulfide + Pyruvate + Thioredoxin disulfide (R03105, EC 2.8.1.2). Catalysed by thiosulfate/3-mercaptopyruvate sulfurtransferase: GBQ70_08890.
L-Cysteine <=> Mercaptopyruvate. L-Cysteine + 2-Oxoglutarate <=> Mercaptopyruvate + Glutamate (R00896, EC 2.6.1.1). Catalysed by aspartate aminotransferase: GBQ70_01390.
L-Cysteate <=> 3-Sulfopyruvate. L-Cysteate + 2-Oxoglutarate <=> 3-Sulfopyruvate + L-Glutamate (R02433, EC 2.6.1.1). Catalysed by aspartate aminotransferase: GBQ70_01390.
3-Phosphonooxypyruvate <=> 3-Phospho-D-glycerate. 3-Phospho-D-glycerate + NAD+ <=> 3-Phosphonooxypyruvate + NADH + H+ (R01513, EC 1.1.1.95). Catalysed by D-3-phosphoglycerate dehydrogenase / 2-oxoglutarate reductase: GBQ70_04285, GBQ70_07135.
O-Phospho-L-serine => L-Cysteine. O-Phospho-L-serine + Hydrogen sulfide <=> L-Cysteine + Orthophosphate (R07274, EC 2.5.1.47). Catalysed by cysteine synthase: GBQ70_14700.
(2R)-3-Sulfolactate <=> 3-Sulfopyruvate. (2R)-3-Sulfolactate + NAD+ <=> 3-Sulfopyruvate + NADH + H+ (R07136, EC 1.1.1.37). Catalysed by malate dehydrogenase: GBQ70_07180.

This pathway is Cysteine and methionine metabolism - Halomicrobium sp. ZPS1.
KEGG pathway hazp00270
Class: Metabolism > Amino acid metabolism

Modules complete in this genome:
Cysteine biosynthesis, serine => cysteine (M00021)
